Gut microbiome atlas model msp_0105: Propanoate metabolism
Organism: Ruminococcus sp. CAG:177 (metagenomic species pangenome msp_0105)
9 reactions.
The model file names no subsystems; reactions are grouped by the subsystem or pathway that their identifiers have in BiGG, VMH, KEGG or MetaCyc, so a group may be only a fragment of its pathway.

1. Propinol adenylate:CoA ligase (AMP-forming), EC 6.2.1.1, 6.2.1.17
   CoA + Propionyladenylate -> AMP + Propionyl-CoA  (cytosol)

2. acetyl-CoA:phosphate acetyltransferase, EC 2.3.1.8
   Phosphate + H+ + Propionyl-CoA <-> CoA + Propionyl phosphate  (cytosol)

3. ATP:acetate phosphotransferase, EC 2.7.2.1, 2.7.2.15
   ADP + Propionyl phosphate -> ATP + H+ + Propionate  (cytosol)

4. 2-oxobutanoate:ferredoxin 2-oxidoreductase (CoA-propanoylating), EC 1.2.7.1, 1.2.7.2
   CoA + 2-Oxobutyrate + 2 Oxidizedferredoxin <-> CO2 + 2 H+ + Propionyl-CoA + 2 Reducedferredoxin  (cytosol)

5. 2-Hydroxybutyrate:NAD+ oxidoreductase, EC 1.1.1.27
   NADH + H+ + 2-Oxobutyrate -> NAD + 2-Hydroxybutyrate  (cytosol)

6. Glycerone-phosphate phospho-lyase, EC 4.2.3.3
   Glycerone-phosphate -> Phosphate + H+ + 2-Oxopropanal  (cytosol)

7. Propanoate:CoA ligase (AMP-forming), EC 6.2.1.1, 6.2.1.17
   PPi + Propionyladenylate -> ATP + H+ + Propionate  (cytosol)

8. Propane-1,2-diol:NAD+ oxidoreductase, EC 1.1.1.77
   NADH + H+ + L-Lactaldehyde -> NAD + 1,2-Propanediol  (cytosol)

9. Acetyl-CoA:formate C-acetyltransferase, EC 2.3.1.54
   CoA + 2-Oxobutyrate -> Formate + Propionyl-CoA  (cytosol)